One subsystem of KB18 (AGStecher/OMM12-Resource), a genome-scale metabolic model of Acutalibacter muris: 21 reactions and 4 genes.

1. Ethanol:NAD+ oxidoreductase, EC 1.1.1.1
   NAD + Ethanol ⇌ H+ + NADH + Acetaldehyde  (cytosol)
   Genes: QQR29307_1

2. Glycerol:NAD+ oxidoreductase, EC 1.1.1.1
   NAD + Glycerol ⇌ H+ + NADH + D-Glyceraldehyde  (cytosol)
   Genes: QQR29307_1 or QQR29447_1 or QQR31850_1

3. L-Leucine:2-oxoglutarate aminotransferase, EC 2.6.1.42
   2-Oxoglutarate + L-Leucine ⇌ L-Glutamate + 4MOP  (cytosol)
   Genes: QQR28934_1

4. L-Valine:2-oxoglutarate aminotransferase, EC 2.6.1.42
   2-Oxoglutarate + L-Valine ⇌ L-Glutamate + 3-Methyl-2-oxobutanoate  (cytosol)
   Genes: QQR28934_1

5. L-Isoleucine:2-oxoglutarate aminotransferase, EC 2.6.1.42
   2-Oxoglutarate + L-Isoleucine ⇌ L-Glutamate + 3MOP  (cytosol)
   Genes: QQR28934_1

6. (3S)-3-Methyl-2-oxopentanoate carboxy-lyase, EC 4.1.1.72
   H+ + 3MOP → CO2 + 2-Methylbutanal  (cytosol)

7. Retinol:NAD+ oxidoreductase, EC 1.1.1.1
   NAD + Retinol ⇌ H+ + NADH + Retinal  (cytosol)
   Genes: QQR29307_1

8. Propane-1,3-diol:NAD+ 1-oxidoreductase, EC 1.1.1.1
   H+ + NADH + Propanal ⇌ NAD + Optal  (cytosol)
   Genes: QQR29307_1

9. Phenylethylalcohol:NAD+ oxidoreductase, EC 1.1.1.1
   NAD + 2-phenylethanol ⇌ H+ + NADH + alpha-Tolualdehyde  (cytosol)
   Genes: QQR29307_1

10. 4-Hydroxyphenylethanol:NAD+ oxidoreductase, EC 1.1.1.1
   NAD + Tyrosol ⇌ H+ + NADH + 4-Hydroxyphenylacetaldehyde  (cytosol)
   Genes: QQR29307_1

11. rxn03282, EC 1.1.1.1
   NAD + 5beta-Cholestane-3alpha,7alpha,26-triol ⇌ H+ + NADH + 3alpha,7alpha-Dihydroxy-5beta-cholestan-26-al  (cytosol)
   Genes: QQR29307_1

12. 3,4-Dihydroxyphenylethyleneglycol:NAD+ oxidoreductase, EC 1.1.1.1
   NAD + 3,4-Dihydroxyphenylethyleneglycol ⇌ H+ + NADH + 3,4-Dihydroxymandelaldehyde  (cytosol)
   Genes: QQR29307_1

13. 3-Methylbutanol:NAD(P) oxidoreductase, EC 1.1.1.1
   NAD + Isoamyl alcohol ⇌ H+ + NADH + 3-Methylbutanal  (cytosol)
   Genes: QQR29307_1

14. 1-hydroxymethylnaphthalene:NAD+ oxidoreductase, EC 1.1.1.1
   NAD + 1-Naphthalenemethanol ⇌ H+ + NADH + 1-Naphthaldehyde  (cytosol)
   Genes: QQR29307_1

15. (2-naphthyl)methanol:NAD+ oxidoreductase, EC 1.1.1.1
   NAD + (2-Naphthyl)methanol ⇌ H+ + NADH + 2-Naphthaldehyde  (cytosol)
   Genes: QQR29307_1

16. Trichloroethanol:NAD+ oxidoreductase, EC 1.1.1.1
   H+ + NADH + Chloral hydrate → H2O + NAD + Trichloroethanol  (cytosol)
   Genes: QQR29307_1

17. alcophosphamide:NAD+ oxidoreductase, EC 1.1.1.1
   H+ + NADH + Aldophosphamide ⇌ NAD + Alcophosphamide  (cytosol)
   Genes: QQR29307_1

18. 2-phenyl-1,3-propanediol monocarbamate:NAD+ oxidoreductase, EC 1.1.1.1
   NAD + 2-Phenyl-1,3-propanediol monocarbamate ⇌ H+ + NADH + 3-Carbamoyl-2-phenylpropionaldehyde  (cytosol)
   Genes: QQR29307_1

19. 4-hydroxy-5-phenyltetrahydro-1,3-oxazin-2-one:NAD+ oxidoreductase, EC 1.1.1.1
   NAD + 4-Hydroxy-5-phenyltetrahydro-1,3-oxazin-2-one ⇌ H+ + NADH + 5-Phenyl-1,3-oxazinane-2,4-dione  (cytosol)
   Genes: QQR29307_1

20. trans-3-Chloro-2-propene-1-ol:NAD+ oxidoreductase, EC 1.1.1.1
   NAD + trans-3-Chloro-2-propene-1-ol ⇌ H+ + NADH + 3-Chloroallyl aldehyde  (cytosol)
   Genes: QQR29307_1

21. cis-3-Chloro-2-propene-1-ol:NAD+ oxidoreductase, EC 1.1.1.1
   NAD + cis-3-Chloro-2-propene-1-ol ⇌ H+ + NADH + cis-3-Chloroallyl aldehyde  (cytosol)
   Genes: QQR29307_1

Subsystem: L-leucine degradation III